Biosynthesis of unsaturated fatty acids in Enterobacter asburiae (strain LF7a)
Subsystem of Path2Models BMID000000141014, a genome-scale metabolic model of Enterobacter asburiae (strain LF7a). It holds 10 reactions and 12 genes.
The model assigns no subsystems; reactions are grouped by the KEGG pathway of their KEGG reaction, so a group may be only a fragment of its pathway. Arrows are two-way because the pipeline did not curate directions.

- H(+) + NADH(2-) + (2E)-Octadecenoyl-[acp] <-> Octadecanoyl-[acyl-carrier protein] + NAD(+) in the intracellular. R07765 (EC 1.3.1.93), encoded by Entas_2349.
- H2O + (2E)-Octadecenoyl-[acp] <-> 3-Hydroxyoctadecanoyl-[acp] in the intracellular. R07764 (EC 4.2.1.134), encoded by Entas_0777.
- H(+) + 3-Oxostearoyl-[acp] + NADPH <-> 3-Hydroxyoctadecanoyl-[acp] + NADP(+) in the intracellular. R07763 (EC 1.1.1.100), encoded by Entas_1626 or Entas_2477.
- H(+) + 3-oxooctadecanoyl-CoA(4-) + NADPH <-> 3-hydroxyoctadecanoyl-CoA(4-) + NADP(+) in the intracellular. R07759 (EC 1.1.1.-, 1.1.1.211, 1.1.1.330), encoded by Entas_1626 or Entas_2477.
- CO(2) + 3-Oxostearoyl-[acp] + holo-[acyl-carrier protein] <-> carboxyacetyl-[acyl-carrier protein] + palmitoyl-[acyl-carrier protein] in the intracellular. R07762 (EC 2.3.1.179, 2.3.1.199, 2.3.1.41), encoded by Entas_1628 or Entas_3044.
- H2O + (2E,6Z,9Z,12Z,15Z,18Z)-Tetracosahexa-2,6,9,12,15,18-enoyl-CoA <-> (6Z,9Z,12Z,15Z,18Z)-3-Hydroxytetracosapenta-6,9,12,15,18-enoyl-CoA in the intracellular. R07951 (EC 4.2.1.-), encoded by Entas_3054 or Entas_4232.
- H2O + palmitoyl-CoA <-> H(+) + palmitate + CoA in the intracellular. Palmitoyl-CoA hydrolase (EC 3.1.2.2, 3.1.2.22), encoded by Entas_2391 or Entas_0953 or Entas_1004 or Entas_2513.
- H2O + stearoyl-CoA(4-) <-> H(+) + CoA + stearate in the intracellular. Stearoyl-CoA hydrolase (EC 3.1.2.2, 3.1.2.20), encoded by Entas_0953 or Entas_1004.
- H2O + oleoyl-CoA(4-) <-> H(+) + CoA + oleate in the intracellular. Oleoyl-CoA hydrolase (EC 3.1.2.-, 3.1.2.2, 3.1.2.20), encoded by Entas_0953 or Entas_1004.
- H2O + (2E,6Z,9Z,12Z,15Z,18Z,21Z)-Tetracosahepta-2,6,9,12,15,18,21-enoyl- CoA <-> (6Z,9Z,12Z,15Z,18Z,21Z)-3-Hydroxytetracosahexa-6,9,12,15,18,21- enoyl-CoA in the intracellular. R07935 (EC 4.2.1.-, 4.2.1.74), encoded by Entas_3054 or Entas_4232.

Genes: Entas_2349, Entas_0777, Entas_1628, Entas_3044, Entas_1626, Entas_2477, Entas_3054, Entas_4232, Entas_2391, Entas_0953, Entas_1004, Entas_2513